A KEGG organism pathway
Organism: Pteropus vampyrus (Indian flying fox) (Eukaryotes > Animals > Mammals > Chiroptera)
The steps and any description are KEGG's general ones. This genome's genes are matched to them by orthology.

Genes:
- HSPA8 (120612399): heat shock cognate 71 kDa protein isoform X1 [K03283]
- HSPA1B (120618906): heat shock 70 kDa protein 1B [K03283]
- HSPA1A (120618910): heat shock 70 kDa protein 1A [K03283]
- 120618911: heat shock 70 kDa protein 1-like [K03283]
- SNW1 (120619558): SNW domain-containing protein 1 [K06063]
- PPIE (120614002): peptidyl-prolyl isomerase E (cyclophilin E) [K09564; EC 5.2.1.8]
- 120604345: peptidyl-prolyl isomerase H (cyclophilin H) [K09567; EC 5.2.1.8]
- PPIH (120607197): peptidyl-prolyl isomerase H (cyclophilin H) [K09567; EC 5.2.1.8]
- SNRPB (120603473): small nuclear ribonucleoprotein B and B' [K11086]
- SNRPD1 (120587741): small nuclear ribonucleoprotein D1 [K11087]
- SNRPD3 (120590084): small nuclear ribonucleoprotein D3 [K11088]
- SNRPA (120595527): U1 small nuclear ribonucleoprotein A [K11091]
- SNRPA1 (120595351): U2 small nuclear ribonucleoprotein A' [K11092]
- SNRNP70 (120606946): U1 small nuclear ribonucleoprotein 70kDa [K11093]
- SNRPB2 (120611885): U2 small nuclear ribonucleoprotein B'' [K11094]
- SNRPC (120597560): U1 small nuclear ribonucleoprotein C [K11095]
- SNRPD2 (120605308): small nuclear ribonucleoprotein D2 [K11096]
- SNRPE (120617981): small nuclear ribonucleoprotein E [K11097]
- SNRPF (120611611): small nuclear ribonucleoprotein F [K11098]
- SNRPG (120594432): small nuclear ribonucleoprotein G [K11099]
- SART1 (120584819): U4/U6.U5 tri-snRNP-associated protein 1 [K11984]
- LSM2 (120618913): U6 snRNA-associated Sm-like protein LSm2 [K12621]
- LSM3 (120582168): U6 snRNA-associated Sm-like protein LSm3 [K12622]
- LSM4 (120606558): U6 snRNA-associated Sm-like protein LSm4 [K12623]
- LSM5 (120602422): U6 snRNA-associated Sm-like protein LSm5 [K12624]
- 120621799: U6 snRNA-associated Sm-like protein LSm5 [K12624]
- LSM6 (120613322): U6 snRNA-associated Sm-like protein LSm6 [K12625]
- LSM7 (120583732): U6 snRNA-associated Sm-like protein LSm7 [K12626]
- LSM8 (120601102): U6 snRNA-associated Sm-like protein LSm8 [K12627]
- PRPF4 (120605827): U4/U6 small nuclear ribonucleoprotein PRP4 [K12662]
- PPIL1 (120597551): peptidyl-prolyl cis-trans isomerase-like 1 [K12733; EC 5.2.1.8]
- HNRNPA3 (120597088): heterogeneous nuclear ribonucleoprotein A1/A3 [K12741]
- HNRNPA1 (120602166): heterogeneous nuclear ribonucleoprotein A1/A3 [K12741]
- 120610988: heterogeneous nuclear ribonucleoprotein A1/A3 [K12741]
- DDX46 (120581304): ATP-dependent RNA helicase DDX46/PRP5 [K12811; EC 5.6.2.7]
- DDX39B (120618945): spliceosome RNA helicase DDX39B isoform X1 [K12812; EC 5.6.2.7]
- DHX16 (120593366): pre-mRNA-splicing factor ATP-dependent RNA helicase DHX16 [K12813; EC 5.6.2.6]
- DHX38 (120593929): pre-mRNA-splicing factor ATP-dependent RNA helicase DHX38/PRP16 [K12815; EC 5.6.2.6]
- CDC40 (120608474): pre-mRNA-processing factor 17 [K12816]
- PRPF18 (120614612): pre-mRNA-splicing factor 18 [K12817]
- DHX8 (120589189): ATP-dependent RNA helicase DHX8/PRP22 [K12818; EC 5.6.2.6]
- SLU7 (120614320): pre-mRNA-processing factor SLU7 [K12819]
- DHX15 (120582782): pre-mRNA-splicing factor ATP-dependent RNA helicase DHX15/PRP43 [K12820; EC 5.6.2.6]
- PRPF40A (120597161): pre-mRNA-processing factor 40 [K12821]
- PRPF40B (120618189): pre-mRNA-processing factor 40 [K12821]
- RBM25 (120619467): RNA-binding protein 25 [K12822]
- DDX5 (120600367): ATP-dependent RNA helicase DDX5/DBP2 [K12823; EC 5.6.2.7]
- TCERG1 (120581499): transcription elongation regulator 1 [K12824]
- SF3A1 (120601985): splicing factor 3A subunit 1 [K12825]
- SF3A2 (120583655): splicing factor 3A subunit 2 [K12826]
- SF3A3 (120593299): splicing factor 3A subunit 3 [K12827]
- SF3B1 (120587498): splicing factor 3B subunit 1 isoform X1 [K12828]
- SF3B2 (120584816): splicing factor 3B subunit 2 [K12829]
- SF3B3 (120593880): splicing factor 3B subunit 3 [K12830]
- SF3B4 (120585173): splicing factor 3B subunit 4 [K12831]
- SF3B5 (120589414): splicing factor 3B subunit 5 [K12832]
- SF3B6 (120621898): pre-mRNA branch site protein p14 [K12833]
- PHF5A (120602960): PHD finger-like domain-containing protein 5A [K12834]
- DDX42 (120600280): ATP-dependent RNA helicase DDX42 [K12835; EC 5.6.2.7]
- U2AF1L4 (120592453): splicing factor U2AF 35 kDa subunit [K12836]
- U2AF1 (120598930): splicing factor U2AF 35 kDa subunit [K12836]
- U2AF2 (120598393): splicing factor U2AF 65 kDa subunit [K12837]
- PUF60 (120588798): poly(U)-binding-splicing factor PUF60 [K12838]
- SMNDC1 (120609107): survival of motor neuron-related-splicing factor 30 [K12839]
- RBM17 (120609006): splicing factor 45 [K12840]
- 120606495: calcium homeostasis endoplasmic reticulum protein [K12841]
- 120613819: U2-associated protein SR140 [K12842]
- PRPF3 (120585196): U4/U6 small nuclear ribonucleoprotein PRP3 [K12843]
- PRPF31 (120616472): U4/U6 small nuclear ribonucleoprotein PRP31 [K12844]
- SNU13 (120602953): U4/U6 small nuclear ribonucleoprotein SNU13 [K12845]
- SNRNP27 (120594627): U4/U6.U5 tri-snRNP-associated protein 3 [K12846]
- USP39 (120594590): U4/U6.U5 tri-snRNP-associated protein 2 [K12847]
- ZMAT2 (120581420): U4/U6.U5 tri-snRNP component SNU23 [K12848]
- PRPF38A (120621044): pre-mRNA-splicing factor 38A [K12849]
- PRPF38B (120584968): pre-mRNA-splicing factor 38B [K12850]
- EFTUD2 (120589234): 116 kDa U5 small nuclear ribonucleoprotein component [K12852]
- SNRNP200 (120610258): pre-mRNA-splicing helicase BRR2 [K12854; EC 5.6.2.6]
- PRPF6 (120603961): pre-mRNA-processing factor 6 [K12855]
- PRPF8 (120621039): pre-mRNA-processing factor 8 [K12856]
- SNRNP40 (120599604): Prp8 binding protein [K12857]
- DDX23 (120618212): ATP-dependent RNA helicase DDX23/PRP28 [K12858; EC 5.6.2.7]
- TXNL4A (120583681): U5 snRNP protein, DIM1 family [K12859]
- CDC5L (120596222): pre-mRNA-splicing factor CDC5/CEF1 [K12860]
- BCAS2 (120585067): pre-mRNA-splicing factor SPF27 [K12861]
- 120608948: pre-mRNA-splicing factor SPF27 [K12861]
- PLRG1 (120613419): pleiotropic regulator 1 [K12862]
- CWC15 (120618110): protein CWC15 [K12863]
- CTNNBL1 (120603642): beta-catenin-like protein 1 [K12864]
- PQBP1 (120587083): polyglutamine-binding protein 1 [K12865]
- WBP11 (120613748): WW domain-binding protein 11 [K12866]
- XAB2 (120599032): pre-mRNA-splicing factor SYF1 [K12867]
- SYF2 (120596215): pre-mRNA-splicing factor SYF2 [K12868]
- CRNKL1 (120611848): crooked neck-like protein 1 isoform X1 [K12869]
- ISY1 (120612151): pre-mRNA-splicing factor ISY1 [K12870]
- CCDC12 (120582284): coiled-coil domain-containing protein 12 [K12871]
- RBM22 (120581564): pre-mRNA-splicing factor RBM22/SLT11 [K12872]
- BUD31 (120590930): bud site selection protein 31 [K12873]
- AQR (120587218): intron-binding protein aquarius [K12874]
- ACIN1 (120593648): apoptotic chromatin condensation inducer in the nucleus isoform X1 [K12875]
- MAGOHB (120594996): protein mago nashi homolog 2 isoform X1 [K12877]
- MAGOH (120621410): protein mago nashi homolog [K12877]
- THOC1 (120587805): THO complex subunit 1 isoform X1 [K12878]
- THOC2 (120612222): THO complex subunit 2 isoform X1 [K12879]
- THOC3 (120615340): THO complex subunit 3 [K12880]
- 120600209: THO complex subunit 4 [K12881]
- 120600210: THO complex subunit 4 [K12881]
- NCBP1 (120597590): nuclear cap-binding protein subunit 1 isoform X1 [K12882]
- NCBP2 (120592836): nuclear cap-binding protein subunit 2 isoform X1 [K12883]
- NCBP2L (120616374): LOW QUALITY PROTEIN: nuclear cap-binding protein subunit 2-like [K12883]
- HNRNPC (120608080): heterogeneous nuclear ribonucleoprotein C1/C2 [K12884]
- 120612199: heterogeneous nuclear ribonucleoprotein G [K12885]
- RBMX (120612405): heterogeneous nuclear ribonucleoprotein G [K12885]
- HNRNPK (120612947): heterogeneous nuclear ribonucleoprotein K [K12886]
- HNRNPM (120598600): heterogeneous nuclear ribonucleoprotein M [K12887]
- HNRNPU (120619090): heterogeneous nuclear ribonucleoprotein U [K12888]
- SRSF1 (120620798): serine/arginine-rich splicing factor 1 [K12890]
- 120589017: serine/arginine-rich splicing factor 2/8 [K12891]
- SRSF2 (120600353): serine/arginine-rich splicing factor 2/8 [K12891]
- SRSF3 (120597701): serine/arginine-rich splicing factor 3 [K12892]
- SRSF4 (120599611): serine/arginine-rich splicing factor 4/5/6 [K12893]
- SRSF6 (120603680): serine/arginine-rich splicing factor 4/5/6 [K12893]
- SRSF5 (120612797): serine/arginine-rich splicing factor 4/5/6 [K12893]
- SRSF7 (120621756): serine/arginine-rich splicing factor 7 [K12896]
- TRA2B (120592968): transformer-2 protein homolog beta isoform X1 [K12897]
- TRA2A (120602347): transformer-2 protein homolog alpha isoform X1 [K12897]
- SRSF10 (120596178): serine/arginine-rich splicing factor 10 isoform X1 [K12900]
- EIF4A3 (120600101): eukaryotic initiation factor 4A-III isoform X1 [K13025; EC 5.6.2.7]
- SF1 (120600827): splicing factor 1 [K13095]
- FUS (120620053): RNA-binding protein FUS [K13098]
- GPKOW (120587071): G patch domain and KOW motifs-containing protein [K13101]
- BUD13 (120622019): pre-mRNA-splicing factor CWC26 [K13106]
- 120596622: RNA-binding motif protein, X-linked 2 [K13107]
- RBMX2 (120604321): RNA-binding motif protein, X-linked 2 [K13107]
- SNIP1 (120593295): smad nuclear-interacting protein 1 [K13108]
- THOC5 (120601982): THO complex subunit 5 homolog isoform X1 [K13174]
- THOC6 (120620298): THO complex subunit 6 homolog isoform X1 [K13175]
- THOC7 (120616985): THO complex subunit 7 homolog isoform X1 [K13176]
- 120589314: U2 spliceosomal RNA [K14277]
- 120591384: U2 spliceosomal RNA [K14277]
- 120599203: U5 spliceosomal RNA [K14279]
- 120581423: U6 spliceosomal RNA [K14280]
- 120592137: U6 spliceosomal RNA [K14280]
- 120603247: U6 spliceosomal RNA [K14280]
- 120608620: U6 spliceosomal RNA [K14280]
- 120609772: U6 spliceosomal RNA [K14280]
- 120612080: U6 spliceosomal RNA [K14280]
- 120613226: U6 spliceosomal RNA [K14280]
- CASC3 (120611176): protein CASC3 [K14323]
- SRSF9 (120606786): serine/arginine-rich splicing factor 9 [K21123]
- CWC25 (120611214): pre-mRNA-splicing factor CWC25 [K28450]
- YJU2 (120596146): splicing factor YJU2 [K28527]

The pathway described above: Spliceosome - Pteropus vampyrus (Indian flying fox)
KEGG pathway pgig03040
Class: Genetic Information Processing > Transcription
